AGORA2 Clostridium bolteae 90B3: Glycolysis/gluconeogenesis
Organism: Clostridium bolteae 90B3
37 reactions and 104 genes.

1. 6-phospho-beta-glucosidase, EC 3.2.1.86
   Water + Salicin 6-phosphate => 2-(Hydroxymethyl)phenol + D-Glucose 6-phosphate  (cytosol)
   Genes: HMPREF1089_RS15420

2. alpha-D-Glucose 6-phosphate ketol-isomerase, EC 5.3.1.9
   D-Glucose 6-phosphate <=> beta-D-glucose 6-phosphate  (cytosol)
   Genes: HMPREF1089_RS25325 or WP_002566351.1

3. beta-D-Glucose 6-phosphate ketol-isomerase, EC 5.3.1.9
   beta-D-glucose 6-phosphate <=> D-Fructose 6-phosphate  (cytosol)
   Genes: HMPREF1089_RS25325 or WP_002566351.1

4. Phosphofructokinase, EC 2.7.1.11
   ATP + D-Fructose 6-phosphate => ADP + D-Fructose 1,6-bisphosphate + proton  (cytosol)
   Genes: HMPREF1089_RS13195 or WP_002574359.1 or HMPREF1089_RS00195 or HMPREF1089_RS25885 or WP_002564617.1 or HMPREF1089_RS00445 or HMPREF1089_RS09390 or HMPREF1089_RS04660 or WP_002575739.1 or WP_002576307.1 or WP_002565848.1 or HMPREF1089_RS13225 or WP_002578738.1 or WP_002576277.1

5. Fructose-Bisphosphate Aldolase, EC 4.1.2.13
   D-Fructose 1,6-bisphosphate <=> Dihydroxyacetone phosphate + Glyceraldehyde 3-phosphate  (cytosol)
   Genes: (HMPREF1089_RS28225 or HMPREF1089_RS28945 or HMPREF1089_RS28920 or HMPREF1089_RS24215 or HMPREF1089_RS18520 or HMPREF1089_RS07675 or HMPREF1089_RS00435 or HMPREF1089_RS04460 or HMPREF1089_RS28935 or HMPREF1089_RS28430 or HMPREF1089_RS28195 or HMPREF1089_RS00440 or HMPREF1089_RS26885 or HMPREF1089_RS24605 or HMPREF1089_RS24600 or HMPREF1089_RS10740 or HMPREF1089_RS24635) or HMPREF1089_RS13705

6. Triose-Phosphate Isomerase, EC 5.3.1.1
   Dihydroxyacetone phosphate <=> Glyceraldehyde 3-phosphate  (cytosol)
   Genes: HMPREF1089_RS15470 or HMPREF1089_RS00200 or HMPREF1089_RS00450

7. Glyceraldehyde-3-Phosphate Dehydrogenase, EC 1.2.1.12, 1.2.1.59
   Glyceraldehyde 3-phosphate + Nicotinamide adenine dinucleotide + hydrogenphosphate <=> 3-Phospho-D-glyceroyl phosphate + proton + Nicotinamide adenine dinucleotide - reduced  (cytosol)
   Genes: HMPREF1089_RS15480

8. Acylphosphatase, EC 3.6.1.7
   3-Phospho-D-glyceroyl phosphate + Water => 3-Phospho-D-glycerate + proton + hydrogenphosphate  (cytosol)
   Genes: HMPREF1089_RS14400

9. Phosphoglycerate Kinase, EC 2.7.2.3
   3-Phospho-D-glycerate + ATP <=> 3-Phospho-D-glyceroyl phosphate + ADP  (cytosol)
   Genes: (HMPREF1089_RS15475 or WP_002574025.1) or (HMPREF1089_RS21625 or WP_002573873.1 or WP_002577753.1 or HMPREF1089_RS16340)

10. Diphosphoglyceromutase, EC 5.4.2.4
   3-Phospho-D-glyceroyl phosphate <=> 2,3-bisphosphonato-D-glycerate(5-) + proton  (cytosol)
   Genes: HMPREF1089_RS17995

11. Phosphoglycerate Mutase, EC 5.4.2.1, 5.4.2.11, 5.4.2.12
   D-Glycerate 2-phosphate <=> 3-Phospho-D-glycerate  (cytosol)
   Genes: (WP_002574364.1 or WP_002574736.1 or WP_005929399.1 or WP_002578034.1 or WP_002575937.1 or WP_002569861.1) or HMPREF1089_RS15465 or HMPREF1089_RS30000

12. Fructose-Bisphosphatase, EC 3.1.3.11
   D-Fructose 1,6-bisphosphate + Water => D-Fructose 6-phosphate + hydrogenphosphate  (cytosol)
   Genes: (HMPREF1089_RS10630 or HMPREF1089_RS22380) or (HMPREF1089_RS24155 or HMPREF1089_RS15485)

13. Glucose-6-Phosphate Isomerase, EC 5.3.1.9
   D-Glucose 6-phosphate <=> D-Fructose 6-phosphate  (cytosol)
   Genes: HMPREF1089_RS25325 or WP_002566351.1

14. Phosphoglucomutase, EC 5.4.2.2, 5.4.2.5, 5.4.2.8
   D-Glucose 1-phosphate <=> D-Glucose 6-phosphate  (cytosol)
   Genes: WP_002576505.1

15. Salicin 6 phosphate glucohydrolase, EC 3.2.1.86
   Water + Salicin 6-phosphate => 2-(Hydroxymethyl)phenol + beta-D-glucose 6-phosphate  (cytosol)
   Genes: HMPREF1089_RS15420 or HMPREF1089_RS15420

16. Arbutin 6-phosphate glucohydrolase, EC 3.2.1.86
   Arbutin 6-phosphate + Water => D-Glucose 6-phosphate + Hydroquinone  (cytosol)
   Genes: HMPREF1089_RS15420

17. Arbutin 6-phosphate glucohydrolase, EC 3.2.1.86
   Arbutin 6-phosphate + Water => beta-D-glucose 6-phosphate + Hydroquinone  (cytosol)
   Genes: HMPREF1089_RS15420 or HMPREF1089_RS15420

18. alcohol dehydrogenase (ethanol), EC 1.1.1.1, 1.1.1.71
   Ethanol + Nicotinamide adenine dinucleotide <=> Acetaldehyde + proton + Nicotinamide adenine dinucleotide - reduced  (cytosol)
   Genes: (HMPREF1089_RS20690 or HMPREF1089_RS26700 or HMPREF1089_RS16150 or WP_002576709.1 or WP_002578033.1 or WP_002573978.1) or (WP_002578033.1 or WP_002573978.1 or HMPREF1089_RS16150 or HMPREF1089_RS26700 or HMPREF1089_RS20690 or WP_002576709.1)

19. Aldehyde Dehydrogenase (Acetaldehyde, NAD), EC 1.2.1.3, 1.2.1.5
   Acetaldehyde + Water + Nicotinamide adenine dinucleotide => Acetate + 2 proton + Nicotinamide adenine dinucleotide - reduced  (cytosol)
   Genes: WP_002575718.1 or WP_002568442.1 or HMPREF1089_RS04810

20. Acetyl Coenzyme A Synthetase, EC 6.2.1.1
   Acetate + ATP + Coenzyme A => Acetyl-CoA + AMP + Diphosphate  (cytosol)

21. pyruvate dehydrogenase (dihydrolipoamide) reversible, EC 2.3.1.12
   S-Acetyldihydrolipoamide + Coenzyme A <=> Acetyl-CoA + dihydrolipoamide  (cytosol)
   Genes: HMPREF1089_RS22145

22. pyruvate dehydrogenase (dihydrolipoamide dehydrogenase), EC 1.8.1.4
   dihydrolipoamide + Nicotinamide adenine dinucleotide => proton + lipoamide + Nicotinamide adenine dinucleotide - reduced  (cytosol)
   Genes: (HMPREF1089_RS15140 or HMPREF1089_RS27225 or HMPREF1089_RS00615 or HMPREF1089_RS22130) or HMPREF1089_RS09615

23. aldehyde dehydrogenase D glyceraldehyde NAD
   D-Glyceraldehyde + Water + Nicotinamide adenine dinucleotide => D-glycerate + 2 proton + Nicotinamide adenine dinucleotide - reduced  (cytosol)
   Genes: HMPREF1089_RS04810 or WP_002568442.1 or WP_002575718.1

24. 6-phospho-beta-glucosidase, EC 3.2.1.86
   6-Phospho-beta-D-glucosyl-(1,4)-D-glucose + Water => D-Glucose 6-phosphate + D-glucose  (cytosol)
   Genes: HMPREF1089_RS15420 or HMPREF1089_RS15420

25. aldose 1-epimerase (glucose), reversible, EC 5.1.3.3
   beta D-glucose <=> D-glucose  (cytosol)
   Genes: HMPREF1089_RS10675 or WP_002576285.1

26. Hexokinase (D-Glucose:ATP), EC 2.7.1.1, 2.7.1.2
   ATP + D-glucose => ADP + D-Glucose 6-phosphate + proton  (cytosol)
   Genes: HMPREF1089_RS18975 or WP_002576605.1

27. Enolase, EC 4.2.1.11
   D-Glycerate 2-phosphate <=> Water + Phosphoenolpyruvate  (cytosol)
   Genes: WP_002575625.1 or HMPREF1089_RS05360

28. Pyruvate Kinase, EC 2.7.1.40
   ADP + proton + Phosphoenolpyruvate => ATP + Pyruvate  (cytosol)
   Genes: WP_002567945.1 or HMPREF1089_RS21865

29. L-Lactate Dehydrogenase, EC 1.1.1.27
   L-lactate + Nicotinamide adenine dinucleotide <=> proton + Nicotinamide adenine dinucleotide - reduced + Pyruvate  (cytosol)
   Genes: (HMPREF1089_RS04070 or WP_024725852.1 or HMPREF1089_RS19430) or (HMPREF1089_RS04070 or WP_024725852.1 or HMPREF1089_RS19430)

30. Pyruvate,phosphate dikinase., EC 2.7.9.1
   ATP + hydrogenphosphate + Pyruvate => AMP + proton + Phosphoenolpyruvate + Diphosphate  (cytosol)
   Genes: HMPREF1089_RS20545 or WP_002577945.1

31. phosphoenolpyruvate synthase, EC 2.7.9.2
   ATP + Water + Pyruvate => AMP + 2 proton + Phosphoenolpyruvate + hydrogenphosphate  (cytosol)
   Genes: HMPREF1089_RS26830

32. fructose-1-phosphate kinase, EC 2.7.1.56
   ATP + D-Fructose 1-phosphate => ADP + D-Fructose 1,6-bisphosphate + proton  (cytosol)
   Genes: ((WP_002578058.1 or HMPREF1089_RS19555) and unknown gene) or (HMPREF1089_RS08655 or WP_002575053.1)

33. fructose-1-phosphatase
   D-Fructose 1-phosphate + Water => D-Fructose + hydrogenphosphate  (cytosol)
   Genes: WP_002575980.1

34. glucose-1-phosphate adenylyltransferase, EC 2.7.7.27
   ATP + D-Glucose 1-phosphate + proton => ADP alpha-D-glucoside(2-) + Diphosphate  (cytosol)
   Genes: (HMPREF1089_RS25175 or WP_002577227.1 or WP_002575169.1 or HMPREF1089_RS25180 or WP_002575170.1 or HMPREF1089_RS07970) and HMPREF1089_RS07965

35. ATPD-glucose 6-phosphotransferase, EC 2.7.1.1
   ATP + beta D-glucose => ADP + beta-D-glucose 6-phosphate + proton  (cytosol)
   Genes: HMPREF1089_RS18975 or WP_002576605.1

36. Phosphoenolpyruvate Carboxykinase (GTP), EC 4.1.1.32
   GTP + Oxaloacetate => Carbon dioxide + GDP + Phosphoenolpyruvate  (cytosol)
   Genes: WP_002574216.1 or HMPREF1089_RS14100

37. Phosphofructokinase, EC 2.7.1.11
   ATP + D-Tagatose 6-phosphate => ADP + proton + D-Tagatose 1,6-biphosphate  (cytosol)
   Genes: (unknown gene and (HMPREF1089_RS19555 or WP_002578058.1)) or (WP_002576277.1 or WP_002578738.1 or HMPREF1089_RS13225 or WP_002565848.1 or WP_002576307.1 or WP_002575739.1 or HMPREF1089_RS04660 or HMPREF1089_RS09390 or HMPREF1089_RS00445 or WP_002564617.1 or HMPREF1089_RS25885 or HMPREF1089_RS00195 or WP_002574359.1 or HMPREF1089_RS13195) or WP_002577485.1 or (WP_002575053.1 or HMPREF1089_RS08655)